One subsystem of EMBL GEMs Kocuria rhizophila DC2201 DC2201 NBRC 103217, a genome-scale metabolic model of Kocuria rhizophila DC2201 DC2201 NBRC 103217: 27 reactions and 27 genes.
The model file names no subsystems; reactions are grouped by the subsystem or pathway that their identifiers have in BiGG, VMH, KEGG or MetaCyc, so a group may be only a fragment of its pathway.

reaction | equation | compartment | EC | gene rule | PMID
Acetylornithine deacetylase | N2-Acetyl-L-ornithine + H2O -> Acetate + Ornithine | cytosol | 3.5.1.16 | WP_012398465.1 | -
Ornithine carbamoyltransferase | Carbamoyl phosphate + Ornithine <-> L-Citrulline + H+ + Phosphate | cytosol | 2.1.3.3 | WP_012398621.1 | -
Argininosuccinate synthase | L-Aspartate + ATP + L-Citrulline -> AMP + N(omega)-(L-Arginino)succinate + H+ + Diphosphate | cytosol | 6.3.4.5 | WP_012398617.1 | -
Argininosuccinate lyase | N(omega)-(L-Arginino)succinate <-> L-Arginine + Fumarate | cytosol | 4.3.2.1 | WP_012398616.1 | -
L Arginine pyruvate transaminase | L-Arginine + Pyruvate <-> L-Alanine + 2-Oxoarginine | cytosol | 2.6.1.84 | WP_012399313.1 | -
Oxoarginine decarboxylase | H+ + 2-Oxoarginine -> CO2 + 4-Guanidinobutanal | cytosol | 4.1.1.75 | WP_012399205.1 | -
4 Guanidinobutanoate | H2O + Nicotinamide adenine dinucleotide + 4-Guanidinobutanal -> 2 H+ + Nicotinamide adenine dinucleotide - reduced + 4 Guanidinobutanoate | cytosol | 1.2.1.54 | - | -
4-Guanidinobutanoate amidinohydrolase | H2O + 4 Guanidinobutanoate -> 4-Aminobutanoate + Urea | cytosol | 3.5.3.7 | WP_012399203.1 | -
4-aminobutyrate transaminase | 4-Aminobutanoate + 2-Oxoglutarate -> L-Glutamate + Succinic semialdehyde | cytosol | 2.6.1.19 | WP_012399017.1 or WP_012399397.1 | -
N-acetylglutamate synthase | Acetyl-CoA + L-Glutamate -> N-Acetyl-L-glutamate + Coenzyme A + H+ | cytosol | 2.3.1.1 | WP_012398624.1 or WP_012398982.1 | -
Acetylglutamate kinase | N-Acetyl-L-glutamate + ATP -> N-Acetyl-L-glutamyl 5-phosphate + ADP | cytosol | 2.7.2.8 | WP_012398623.1 | -
N-acetyl-g-glutamyl-phosphate reductase | N-Acetyl-L-glutamate 5-semialdehyde + Nicotinamide adenine dinucleotide phosphate + Phosphate <-> N-Acetyl-L-glutamyl 5-phosphate + H+ + Nicotinamide adenine dinucleotide phosphate - reduced | cytosol | 1.2.1.38 | WP_041297645.1 | -
Acetylornithine transaminase | N2-Acetyl-L-ornithine + 2-Oxoglutarate <-> N-Acetyl-L-glutamate 5-semialdehyde + L-Glutamate | cytosol | 2.6.1.11 | WP_012398622.1 | -
N-acetylornithine deacetylase | N-Acetyl-L-glutamate 5-semialdehyde + H2O -> Acetate + L-Glutamate 5-semialdehyde | cytosol | - | WP_012398465.1 | -
L-glutamate 5-semialdehyde dehydratase (spontaneous) | L-Glutamate 5-semialdehyde -> 1-Pyrroline-5-carboxylate + H+ + H2O | cytosol | - | none (spontaneous) | -
1-pyrroline-5-carboxylate dehydrogenase | 1-Pyrroline-5-carboxylate + 2 H2O + Nicotinamide adenine dinucleotide -> L-Glutamate + H+ + Nicotinamide adenine dinucleotide - reduced | cytosol | 1.5.1.12 | WP_012397207.1 | -
Glutamate 5-kinase | ATP + L-Glutamate -> ADP + L-Glutamate 5-phosphate | cytosol | 2.7.2.11 | WP_050738107.1 | -
Glutamate-5-semialdehyde dehydrogenase | L-Glutamate 5-phosphate + H+ + Nicotinamide adenine dinucleotide phosphate - reduced -> L-Glutamate 5-semialdehyde + Nicotinamide adenine dinucleotide phosphate + Phosphate | cytosol | 1.2.1.41 | WP_012398202.1 | -
Glutamate 5 semialdehyde dehydrogenase | L-Glutamate 5-phosphate + H+ + Nicotinamide adenine dinucleotide - reduced -> L-Glutamate 5-semialdehyde + Nicotinamide adenine dinucleotide + Phosphate | cytosol | 1.2.1.41 | WP_012398202.1 | -
Pyrroline-5-carboxylate reductase | 1-Pyrroline-5-carboxylate + 2 H+ + Nicotinamide adenine dinucleotide phosphate - reduced -> Nicotinamide adenine dinucleotide phosphate + L-Proline | cytosol | 1.5.1.2 | WP_012397551.1 | -
Proline dehydrogenase | Flavin adenine dinucleotide oxidized + L-Proline -> 1-Pyrroline-5-carboxylate + Flavin adenine dinucleotide reduced + H+ | cytosol | 1.5.99.8 | WP_012397207.1 | -
Succinate-semialdehyde dehydrogenase (NAD) | H2O + Nicotinamide adenine dinucleotide + Succinic semialdehyde -> 2 H+ + Nicotinamide adenine dinucleotide - reduced + Succinate | cytosol | 1.2.1.24 | WP_012397155.1 or WP_012399015.1 or WP_012399016.1 or WP_012399302.1 | -
Succinate-semialdehyde dehydrogenase (NADP) | H2O + Nicotinamide adenine dinucleotide phosphate + Succinic semialdehyde -> 2 H+ + Nicotinamide adenine dinucleotide phosphate - reduced + Succinate | cytosol | 1.2.1.79 | WP_012399015.1 or WP_012399016.1 or WP_012399302.1 | -
Ornithine cyclodeaminase | Ornithine -> Ammonium + L-Proline | cytosol | 4.3.1.12 | WP_012398229.1 | -
Carbamoyl-phosphate synthase (glutamine-hydrolysing) | 2 ATP + L-Glutamine + H2O + Bicarbonate -> 2 ADP + Carbamoyl phosphate + L-Glutamate + 2 H+ + Phosphate | cytosol | 6.3.5.5 | WP_012398400.1 or WP_012398401.1 | -
Putrescine Transaminase | 2-Oxoglutarate + Putrescine -> 4-Aminobutanal + L-Glutamate | cytosol | 2.6.1.82 | - | -
Aminobutyraldehyde dehydrogenase | 4-Aminobutanal + H2O + Nicotinamide adenine dinucleotide -> 4-Aminobutanoate + 2 H+ + Nicotinamide adenine dinucleotide - reduced | cytosol | 1.2.1.3 | WP_012397158.1 or WP_012399271.1 | -

Genes: WP_012399017.1, WP_012399397.1, WP_012397158.1, WP_012399271.1, WP_012398623.1, WP_012398624.1, WP_012398982.1, WP_012398465.1, WP_012398622.1, WP_041297645.1, WP_012398616.1, WP_012398617.1, WP_012399313.1, WP_012398400.1, WP_012398401.1, WP_012398202.1, WP_050738107.1, WP_012399203.1, WP_012399205.1, WP_012398621.1, WP_012398229.1, WP_012397207.1, WP_012397551.1, WP_012397155.1, WP_012399015.1, WP_012399016.1, WP_012399302.1

Subsystem: Arginine and proline metabolism